A KEGG organism pathway
Organism: Mycoplasmoides gallisepticum WI01_2001.043-13-2P (Prokaryotes > Bacteria > Mycoplasmatota > Mycoplasmoides)
The steps and any description are KEGG's general ones. This genome's genes are matched to them by orthology.

Genes
- manA (HFMG01WIA_4996): mannose-6-phosphate isomerase (phosphomannose isomerase) [K01809; EC 5.3.1.8]
- cpsG_manB (HFMG01WIA_4372): Phosphomannomutase [K01840; EC 5.4.2.8]

Name of this pathway: O-Antigen nucleotide sugar biosynthesis - Mycoplasmoides gallisepticum WI01_2001.043-13-2P
KEGG pathway mgw00541
Class: Metabolism > Glycan biosynthesis and metabolism
